One subsystem of AGORA2 Haemophilus haemolyticus M21621, a genome-scale metabolic model of Haemophilus haemolyticus M21621, version 2.01: 15 reactions and 4 genes.
Reactions are grouped by the subsystem they have in other AGORA2 strains.

1. ATP synthase (four protons for one ATP), periplasmatic
   ADP [cytoplasm] + 4 H+ [periplasm] + phosphate [cytoplasm] -> ATP [cytoplasm] + H2O [cytoplasm] + 3 H+ [cytoplasm]

2. cytochrome oxidase bd (ubiquinol-8: 2 protons), periplasmatic
   2 H+ [cytoplasm] + 0.5 O2 [cytoplasm] + Ubiquinol-8 [cytoplasm] -> H2O [cytoplasm] + 2 H+ [periplasm] + Ubiquinone-8 [cytoplasm]

3. formate dehydrogenase (quinone-8: 2 protons), periplasmatic
   Formate [cytoplasm] + 3 H+ [cytoplasm] + Ubiquinone-8 [cytoplasm] -> CO2 [cytoplasm] + 2 H+ [periplasm] + Ubiquinol-8 [cytoplasm]

4. hydrogenase (ubiquinone-8: 2 protons), periplasmatic
   Hydrogen [cytoplasm] + 2 H+ [cytoplasm] + Ubiquinone-8 [cytoplasm] -> 2 H+ [periplasm] + Ubiquinol-8 [cytoplasm]

5. Hydrogenase (Demethylmenaquinone-8: 2 protons), EC 1.12.99.6
   2-Demethylmenaquinone 8 + Hydrogen -> 2-Demethylmenaquinol 8  (cytoplasm)
   Genes: GGC_RS01790 and GGC_RS01805
   MetaNetX MNXR69268

6. NADH dehydrogenase (ubiquinone-8 ), EC 1.6.5.3
   H+ + NADH + Ubiquinone-8 -> NAD+ + Ubiquinol-8  (cytoplasm)
   Genes: GGC_RS06715
   MetaNetX MNXR83430

7. NADH dehydrogenase (demethylmenaquinone-8 & 0 protons), EC 1.6.5.3
   2-Demethylmenaquinone 8 + H+ + NADH -> 2-Demethylmenaquinol 8 + NAD+  (cytoplasm)
   Genes: GGC_RS06715
   MetaNetX MNXR26765

8. Respiratory nitrate reductase, periplasmic (Ubiquinol), periplasmatic
   Nitrate [periplasm] + Ubiquinol-8 [cytoplasm] -> H2O [periplasm] + Nitrite [periplasm] + Ubiquinone-8 [cytoplasm]

9. Ammonia-forming cytochrome c nitrite reductase, periplasmic (Menaquinol), periplasmatic
   2 H+ [periplasm] + 3 Menaquinol 8 [cytoplasm] + Nitrite [periplasm] -> 2 H2O [periplasm] + 3 Menaquinone 8 [cytoplasm] + Ammonium [periplasm]

10. Hydrogenase (menaquinone8: 2 protons), periplasmatic
   Hydrogen [cytoplasm] + 2 H+ [cytoplasm] + Menaquinone 8 [cytoplasm] -> 2 H+ [periplasm] + Menaquinol 8 [cytoplasm]

11. cytochrome oxidase bd (menaquinol-8: 2 protons), periplasmatic
   2 H+ [cytoplasm] + Menaquinol 8 [cytoplasm] + 0.5 O2 [cytoplasm] -> H2O [cytoplasm] + 2 H+ [periplasm] + Menaquinone 8 [cytoplasm]

12. NADH dehydrogenase (menaquinone-8 & 0 protons), EC 1.6.5.3
   H+ + Menaquinone 8 + NADH -> Menaquinol 8 + NAD+  (cytoplasm)
   Genes: GGC_RS06715
   MetaNetX MNXR83428

13. Respiratory nitrate reductase, periplasmic (Menaquinol), periplasmatic
   Menaquinol 8 [cytoplasm] + Nitrate [periplasm] -> H2O [periplasm] + Menaquinone 8 [cytoplasm] + Nitrite [periplasm]

14. Ammonia-forming cytochrome c nitrite reductase, periplasmic (Ubiquinol), periplasmatic
   2 H+ [periplasm] + Nitrite [periplasm] + 3 Ubiquinol-8 [cytoplasm] -> 2 H2O [periplasm] + Ammonium [periplasm] + 3 Ubiquinone-8 [cytoplasm]

15. Cytochrome c nitrite reductase, EC 1.7.2.2
   6 Ferricytochrome c + 2 H2O + Ammonium <-> 6 Ferrocytochrome C + 8 H+ + Nitrite  (cytoplasm)
   Genes: GGC_RS00240
   MetaNetX MNXR93873

Genes: GGC_RS01790, GGC_RS01805, GGC_RS06715, GGC_RS00240

Subsystem: Respiration